One subsystem of ecModel_batch (SysBioChalmers/EnzymeConstrained_humanModels), a genome-scale metabolic model of Homo sapiens: 319 reactions and 28 genes (part 1 of 3).

- 13-carboxy-gamma-tocotrienol + ATP + CoA + 3 H+ + H2O + NAD+ + O2 => 11-carboxy-gamma-tocotrienol + AMP + H2O2 + NADH + PPi + propanoyl-CoA in the mitochondria. HMR_6447, no gene assigned.
- 11-carboxy-gamma-tocotrienol + ATP + CoA + H+ + H2O + NAD+ + O2 => pmet_HMR_6448 in the mitochondria. (arm), encoded by ACAA1 or HSD17B10 or HADHA or ACOX3 or ACOT7 or ACOT8 or DECR1 or ACOT2 or ECHS1 or SLC27A1 or HSD17B4 or HADHB or HADH or SLC27A3 or AASDH or ACOX1 or ACSF2 or SLC27A4 or ACAA2 or ECI1 or ACSF3 or ACOT4 or ECI2 or AMACR or DECR2.
- 1.8769e-05 prot_P09110 [extracellular] + pmet_HMR_6448 [mitochondria] => 9-carboxy-gamma-tocotrienol [mitochondria] + acetyl-CoA [mitochondria] + AMP [mitochondria] + H2O2 [mitochondria] + NADH [mitochondria] + PPi [mitochondria]. (No1), encoded by ACAA1.
- 9-carboxy-gamma-tocotrienol + ATP + CoA + 3 H+ + H2O + NAD+ + O2 => pmet_HMR_6450 in the mitochondria. (arm), encoded by ACAA1 or HSD17B10 or HADHA or ACOX3 or ACOT7 or ACOT8 or ACOT2 or ECHS1 or SLC27A1 or HSD17B4 or HADHB or HADH or SLC27A3 or AASDH or ACOX1 or ACSF2 or SLC27A4 or ACAA2 or ACSF3 or ACOT4 or AMACR.
- 1.8769e-05 prot_P09110 [extracellular] + pmet_HMR_6450 [mitochondria] => 7-carboxy-gamma-tocotrienol [mitochondria] + AMP [mitochondria] + H2O2 [mitochondria] + NADH [mitochondria] + PPi [mitochondria] + propanoyl-CoA [mitochondria]. (No1), encoded by ACAA1.
- 7-carboxy-gamma-tocotrienol + ATP + CoA + 3 H+ + H2O + NAD+ + O2 => pmet_HMR_6451 in the mitochondria. (arm), encoded by ACAA1 or HSD17B10 or HADHA or ACOX3 or ACOT7 or ACOT8 or DECR1 or ACOT2 or ECHS1 or SLC27A1 or HSD17B4 or HADHB or HADH or SLC27A3 or AASDH or ACOX1 or ACSF2 or SLC27A4 or ACAA2 or ECI1 or ACSF3 or ACOT4 or ECI2 or AMACR or DECR2.
- 1.8769e-05 prot_P09110 [extracellular] + pmet_HMR_6451 [mitochondria] => 5-carboxy-gamma-chromanol [mitochondria] + acetyl-CoA [mitochondria] + AMP [mitochondria] + H2O2 [mitochondria] + NADH [mitochondria] + PPi [mitochondria]. (No1), encoded by ACAA1.
- 5-carboxy-gamma-chromanol + ATP + CoA + H+ + H2O + NAD+ + O2 => pmet_HMR_6453 in the mitochondria. (arm), encoded by ACAA1 or HSD17B10 or HADHA or ACOX3 or ACOT7 or ACOT8 or ACOT2 or ECHS1 or SLC27A1 or HSD17B4 or HADHB or HADH or SLC27A3 or AASDH or ACOX1 or ACSF2 or SLC27A4 or ACAA2 or ACSF3 or ACOT4 or AMACR.
- 1.8769e-05 prot_P09110 [extracellular] + pmet_HMR_6453 [mitochondria] => AMP [mitochondria] + gamma-carboxyethyl-hydroxychroman [mitochondria] + H2O2 [mitochondria] + NADH [mitochondria] + PPi [mitochondria] + propanoyl-CoA [mitochondria]. (No1), encoded by ACAA1.
- 1.5288e-07 prot_Q99714 [extracellular] + pmet_HMR_6453 [mitochondria] => AMP [mitochondria] + gamma-carboxyethyl-hydroxychroman [mitochondria] + H2O2 [mitochondria] + NADH [mitochondria] + PPi [mitochondria] + propanoyl-CoA [mitochondria]. (No2), encoded by HSD17B10.
- 2.3837e-06 prot_P40939 [extracellular] + pmet_HMR_6453 [mitochondria] => AMP [mitochondria] + gamma-carboxyethyl-hydroxychroman [mitochondria] + H2O2 [mitochondria] + NADH [mitochondria] + PPi [mitochondria] + propanoyl-CoA [mitochondria]. (No3), encoded by HADHA.
- 12.8601 prot_O15254 [extracellular] + pmet_HMR_6453 [mitochondria] => AMP [mitochondria] + gamma-carboxyethyl-hydroxychroman [mitochondria] + H2O2 [mitochondria] + NADH [mitochondria] + PPi [mitochondria] + propanoyl-CoA [mitochondria]. (No4), encoded by ACOX3.
- 8.4175e-07 prot_O00154 [extracellular] + pmet_HMR_6453 [mitochondria] => AMP [mitochondria] + gamma-carboxyethyl-hydroxychroman [mitochondria] + H2O2 [mitochondria] + NADH [mitochondria] + PPi [mitochondria] + propanoyl-CoA [mitochondria]. (No5), encoded by ACOT7.
- 1.5964e-07 prot_O14734 [extracellular] + pmet_HMR_6453 [mitochondria] => AMP [mitochondria] + gamma-carboxyethyl-hydroxychroman [mitochondria] + H2O2 [mitochondria] + NADH [mitochondria] + PPi [mitochondria] + propanoyl-CoA [mitochondria]. (No6), encoded by ACOT8.
- 8.4175e-07 prot_P49753 [extracellular] + pmet_HMR_6453 [mitochondria] => AMP [mitochondria] + gamma-carboxyethyl-hydroxychroman [mitochondria] + H2O2 [mitochondria] + NADH [mitochondria] + PPi [mitochondria] + propanoyl-CoA [mitochondria]. (No7), encoded by ACOT2.
- 4.9017e-08 prot_P30084 [extracellular] + pmet_HMR_6453 [mitochondria] => AMP [mitochondria] + gamma-carboxyethyl-hydroxychroman [mitochondria] + H2O2 [mitochondria] + NADH [mitochondria] + PPi [mitochondria] + propanoyl-CoA [mitochondria]. (No8), encoded by ECHS1.
- 4.6296e-05 prot_Q6PCB7 [extracellular] + pmet_HMR_6453 [mitochondria] => AMP [mitochondria] + gamma-carboxyethyl-hydroxychroman [mitochondria] + H2O2 [mitochondria] + NADH [mitochondria] + PPi [mitochondria] + propanoyl-CoA [mitochondria]. (No9), encoded by SLC27A1.
- 1.4172e-06 prot_P51659 [extracellular] + pmet_HMR_6453 [mitochondria] => AMP [mitochondria] + gamma-carboxyethyl-hydroxychroman [mitochondria] + H2O2 [mitochondria] + NADH [mitochondria] + PPi [mitochondria] + propanoyl-CoA [mitochondria]. (No10), encoded by HSD17B4.
- 1.8769e-05 prot_P55084 [extracellular] + pmet_HMR_6453 [mitochondria] => AMP [mitochondria] + gamma-carboxyethyl-hydroxychroman [mitochondria] + H2O2 [mitochondria] + NADH [mitochondria] + PPi [mitochondria] + propanoyl-CoA [mitochondria]. (No11), encoded by HADHB.
- 1.5288e-07 prot_Q16836 [extracellular] + pmet_HMR_6453 [mitochondria] => AMP [mitochondria] + gamma-carboxyethyl-hydroxychroman [mitochondria] + H2O2 [mitochondria] + NADH [mitochondria] + PPi [mitochondria] + propanoyl-CoA [mitochondria]. (No12), encoded by HADH.
- 4.6296e-05 prot_Q5K4L6 [extracellular] + pmet_HMR_6453 [mitochondria] => AMP [mitochondria] + gamma-carboxyethyl-hydroxychroman [mitochondria] + H2O2 [mitochondria] + NADH [mitochondria] + PPi [mitochondria] + propanoyl-CoA [mitochondria]. (No13), encoded by SLC27A3.
- 4.6296e-05 prot_Q4L235 [extracellular] + pmet_HMR_6453 [mitochondria] => AMP [mitochondria] + gamma-carboxyethyl-hydroxychroman [mitochondria] + H2O2 [mitochondria] + NADH [mitochondria] + PPi [mitochondria] + propanoyl-CoA [mitochondria]. (No14), encoded by AASDH.
- 12.8601 prot_Q15067 [extracellular] + pmet_HMR_6453 [mitochondria] => AMP [mitochondria] + gamma-carboxyethyl-hydroxychroman [mitochondria] + H2O2 [mitochondria] + NADH [mitochondria] + PPi [mitochondria] + propanoyl-CoA [mitochondria]. (No15), encoded by ACOX1.
- 4.6296e-05 prot_Q96CM8 [extracellular] + pmet_HMR_6453 [mitochondria] => AMP [mitochondria] + gamma-carboxyethyl-hydroxychroman [mitochondria] + H2O2 [mitochondria] + NADH [mitochondria] + PPi [mitochondria] + propanoyl-CoA [mitochondria]. (No16), encoded by ACSF2.
- 4.6296e-05 prot_Q6P1M0 [extracellular] + pmet_HMR_6453 [mitochondria] => AMP [mitochondria] + gamma-carboxyethyl-hydroxychroman [mitochondria] + H2O2 [mitochondria] + NADH [mitochondria] + PPi [mitochondria] + propanoyl-CoA [mitochondria]. (No17), encoded by SLC27A4.
- 1.8769e-05 prot_P42765 [extracellular] + pmet_HMR_6453 [mitochondria] => AMP [mitochondria] + gamma-carboxyethyl-hydroxychroman [mitochondria] + H2O2 [mitochondria] + NADH [mitochondria] + PPi [mitochondria] + propanoyl-CoA [mitochondria]. (No18), encoded by ACAA2.
- 4.6296e-05 prot_Q4G176 [extracellular] + pmet_HMR_6453 [mitochondria] => AMP [mitochondria] + gamma-carboxyethyl-hydroxychroman [mitochondria] + H2O2 [mitochondria] + NADH [mitochondria] + PPi [mitochondria] + propanoyl-CoA [mitochondria]. (No19), encoded by ACSF3.
- 8.4175e-07 prot_Q8N9L9 [extracellular] + pmet_HMR_6453 [mitochondria] => AMP [mitochondria] + gamma-carboxyethyl-hydroxychroman [mitochondria] + H2O2 [mitochondria] + NADH [mitochondria] + PPi [mitochondria] + propanoyl-CoA [mitochondria]. (No20), encoded by ACOT4.
- 4.5612e-06 prot_Q9UHK6 [extracellular] + pmet_HMR_6453 [mitochondria] => AMP [mitochondria] + gamma-carboxyethyl-hydroxychroman [mitochondria] + H2O2 [mitochondria] + NADH [mitochondria] + PPi [mitochondria] + propanoyl-CoA [mitochondria]. (No21), encoded by AMACR.
- 1.5288e-07 prot_Q99714 [extracellular] + pmet_HMR_6451 [mitochondria] => 5-carboxy-gamma-chromanol [mitochondria] + acetyl-CoA [mitochondria] + AMP [mitochondria] + H2O2 [mitochondria] + NADH [mitochondria] + PPi [mitochondria]. (No2), encoded by HSD17B10.
- 2.3837e-06 prot_P40939 [extracellular] + pmet_HMR_6451 [mitochondria] => 5-carboxy-gamma-chromanol [mitochondria] + acetyl-CoA [mitochondria] + AMP [mitochondria] + H2O2 [mitochondria] + NADH [mitochondria] + PPi [mitochondria]. (No3), encoded by HADHA.
- 12.8601 prot_O15254 [extracellular] + pmet_HMR_6451 [mitochondria] => 5-carboxy-gamma-chromanol [mitochondria] + acetyl-CoA [mitochondria] + AMP [mitochondria] + H2O2 [mitochondria] + NADH [mitochondria] + PPi [mitochondria]. (No4), encoded by ACOX3.
- 8.4175e-07 prot_O00154 [extracellular] + pmet_HMR_6451 [mitochondria] => 5-carboxy-gamma-chromanol [mitochondria] + acetyl-CoA [mitochondria] + AMP [mitochondria] + H2O2 [mitochondria] + NADH [mitochondria] + PPi [mitochondria]. (No5), encoded by ACOT7.
- 1.5964e-07 prot_O14734 [extracellular] + pmet_HMR_6451 [mitochondria] => 5-carboxy-gamma-chromanol [mitochondria] + acetyl-CoA [mitochondria] + AMP [mitochondria] + H2O2 [mitochondria] + NADH [mitochondria] + PPi [mitochondria]. (No6), encoded by ACOT8.
- 6.4094e-05 prot_Q16698 [extracellular] + pmet_HMR_6451 [mitochondria] => 5-carboxy-gamma-chromanol [mitochondria] + acetyl-CoA [mitochondria] + AMP [mitochondria] + H2O2 [mitochondria] + NADH [mitochondria] + PPi [mitochondria]. (No7), encoded by DECR1.
- 8.4175e-07 prot_P49753 [extracellular] + pmet_HMR_6451 [mitochondria] => 5-carboxy-gamma-chromanol [mitochondria] + acetyl-CoA [mitochondria] + AMP [mitochondria] + H2O2 [mitochondria] + NADH [mitochondria] + PPi [mitochondria]. (No8), encoded by ACOT2.
- 4.9017e-08 prot_P30084 [extracellular] + pmet_HMR_6451 [mitochondria] => 5-carboxy-gamma-chromanol [mitochondria] + acetyl-CoA [mitochondria] + AMP [mitochondria] + H2O2 [mitochondria] + NADH [mitochondria] + PPi [mitochondria]. (No9), encoded by ECHS1.
- 4.6296e-05 prot_Q6PCB7 [extracellular] + pmet_HMR_6451 [mitochondria] => 5-carboxy-gamma-chromanol [mitochondria] + acetyl-CoA [mitochondria] + AMP [mitochondria] + H2O2 [mitochondria] + NADH [mitochondria] + PPi [mitochondria]. (No10), encoded by SLC27A1.
- 1.4172e-06 prot_P51659 [extracellular] + pmet_HMR_6451 [mitochondria] => 5-carboxy-gamma-chromanol [mitochondria] + acetyl-CoA [mitochondria] + AMP [mitochondria] + H2O2 [mitochondria] + NADH [mitochondria] + PPi [mitochondria]. (No11), encoded by HSD17B4.
- 1.8769e-05 prot_P55084 [extracellular] + pmet_HMR_6451 [mitochondria] => 5-carboxy-gamma-chromanol [mitochondria] + acetyl-CoA [mitochondria] + AMP [mitochondria] + H2O2 [mitochondria] + NADH [mitochondria] + PPi [mitochondria]. (No12), encoded by HADHB.
- 1.5288e-07 prot_Q16836 [extracellular] + pmet_HMR_6451 [mitochondria] => 5-carboxy-gamma-chromanol [mitochondria] + acetyl-CoA [mitochondria] + AMP [mitochondria] + H2O2 [mitochondria] + NADH [mitochondria] + PPi [mitochondria]. (No13), encoded by HADH.
- 4.6296e-05 prot_Q5K4L6 [extracellular] + pmet_HMR_6451 [mitochondria] => 5-carboxy-gamma-chromanol [mitochondria] + acetyl-CoA [mitochondria] + AMP [mitochondria] + H2O2 [mitochondria] + NADH [mitochondria] + PPi [mitochondria]. (No14), encoded by SLC27A3.
- 4.6296e-05 prot_Q4L235 [extracellular] + pmet_HMR_6451 [mitochondria] => 5-carboxy-gamma-chromanol [mitochondria] + acetyl-CoA [mitochondria] + AMP [mitochondria] + H2O2 [mitochondria] + NADH [mitochondria] + PPi [mitochondria]. (No15), encoded by AASDH.
- 12.8601 prot_Q15067 [extracellular] + pmet_HMR_6451 [mitochondria] => 5-carboxy-gamma-chromanol [mitochondria] + acetyl-CoA [mitochondria] + AMP [mitochondria] + H2O2 [mitochondria] + NADH [mitochondria] + PPi [mitochondria]. (No16), encoded by ACOX1.
- 4.6296e-05 prot_Q96CM8 [extracellular] + pmet_HMR_6451 [mitochondria] => 5-carboxy-gamma-chromanol [mitochondria] + acetyl-CoA [mitochondria] + AMP [mitochondria] + H2O2 [mitochondria] + NADH [mitochondria] + PPi [mitochondria]. (No17), encoded by ACSF2.
- 4.6296e-05 prot_Q6P1M0 [extracellular] + pmet_HMR_6451 [mitochondria] => 5-carboxy-gamma-chromanol [mitochondria] + acetyl-CoA [mitochondria] + AMP [mitochondria] + H2O2 [mitochondria] + NADH [mitochondria] + PPi [mitochondria]. (No18), encoded by SLC27A4.
- 1.8769e-05 prot_P42765 [extracellular] + pmet_HMR_6451 [mitochondria] => 5-carboxy-gamma-chromanol [mitochondria] + acetyl-CoA [mitochondria] + AMP [mitochondria] + H2O2 [mitochondria] + NADH [mitochondria] + PPi [mitochondria]. (No19), encoded by ACAA2.
- 1.0175e-05 prot_P42126 [extracellular] + pmet_HMR_6451 [mitochondria] => 5-carboxy-gamma-chromanol [mitochondria] + acetyl-CoA [mitochondria] + AMP [mitochondria] + H2O2 [mitochondria] + NADH [mitochondria] + PPi [mitochondria]. (No20), encoded by ECI1.
- 4.6296e-05 prot_Q4G176 [extracellular] + pmet_HMR_6451 [mitochondria] => 5-carboxy-gamma-chromanol [mitochondria] + acetyl-CoA [mitochondria] + AMP [mitochondria] + H2O2 [mitochondria] + NADH [mitochondria] + PPi [mitochondria]. (No21), encoded by ACSF3.
- 8.4175e-07 prot_Q8N9L9 [extracellular] + pmet_HMR_6451 [mitochondria] => 5-carboxy-gamma-chromanol [mitochondria] + acetyl-CoA [mitochondria] + AMP [mitochondria] + H2O2 [mitochondria] + NADH [mitochondria] + PPi [mitochondria]. (No22), encoded by ACOT4.
- 1.0175e-05 prot_O75521 [extracellular] + pmet_HMR_6451 [mitochondria] => 5-carboxy-gamma-chromanol [mitochondria] + acetyl-CoA [mitochondria] + AMP [mitochondria] + H2O2 [mitochondria] + NADH [mitochondria] + PPi [mitochondria]. (No23), encoded by ECI2.
- 4.5612e-06 prot_Q9UHK6 [extracellular] + pmet_HMR_6451 [mitochondria] => 5-carboxy-gamma-chromanol [mitochondria] + acetyl-CoA [mitochondria] + AMP [mitochondria] + H2O2 [mitochondria] + NADH [mitochondria] + PPi [mitochondria]. (No24), encoded by AMACR.
- 6.4094e-05 prot_Q9NUI1 [extracellular] + pmet_HMR_6451 [mitochondria] => 5-carboxy-gamma-chromanol [mitochondria] + acetyl-CoA [mitochondria] + AMP [mitochondria] + H2O2 [mitochondria] + NADH [mitochondria] + PPi [mitochondria]. (No25), encoded by DECR2.
- 1.5288e-07 prot_Q99714 [extracellular] + pmet_HMR_6450 [mitochondria] => 7-carboxy-gamma-tocotrienol [mitochondria] + AMP [mitochondria] + H2O2 [mitochondria] + NADH [mitochondria] + PPi [mitochondria] + propanoyl-CoA [mitochondria]. (No2), encoded by HSD17B10.
- 2.3837e-06 prot_P40939 [extracellular] + pmet_HMR_6450 [mitochondria] => 7-carboxy-gamma-tocotrienol [mitochondria] + AMP [mitochondria] + H2O2 [mitochondria] + NADH [mitochondria] + PPi [mitochondria] + propanoyl-CoA [mitochondria]. (No3), encoded by HADHA.
- 12.8601 prot_O15254 [extracellular] + pmet_HMR_6450 [mitochondria] => 7-carboxy-gamma-tocotrienol [mitochondria] + AMP [mitochondria] + H2O2 [mitochondria] + NADH [mitochondria] + PPi [mitochondria] + propanoyl-CoA [mitochondria]. (No4), encoded by ACOX3.
- 8.4175e-07 prot_O00154 [extracellular] + pmet_HMR_6450 [mitochondria] => 7-carboxy-gamma-tocotrienol [mitochondria] + AMP [mitochondria] + H2O2 [mitochondria] + NADH [mitochondria] + PPi [mitochondria] + propanoyl-CoA [mitochondria]. (No5), encoded by ACOT7.
- 1.5964e-07 prot_O14734 [extracellular] + pmet_HMR_6450 [mitochondria] => 7-carboxy-gamma-tocotrienol [mitochondria] + AMP [mitochondria] + H2O2 [mitochondria] + NADH [mitochondria] + PPi [mitochondria] + propanoyl-CoA [mitochondria]. (No6), encoded by ACOT8.
- 8.4175e-07 prot_P49753 [extracellular] + pmet_HMR_6450 [mitochondria] => 7-carboxy-gamma-tocotrienol [mitochondria] + AMP [mitochondria] + H2O2 [mitochondria] + NADH [mitochondria] + PPi [mitochondria] + propanoyl-CoA [mitochondria]. (No7), encoded by ACOT2.
- 4.9017e-08 prot_P30084 [extracellular] + pmet_HMR_6450 [mitochondria] => 7-carboxy-gamma-tocotrienol [mitochondria] + AMP [mitochondria] + H2O2 [mitochondria] + NADH [mitochondria] + PPi [mitochondria] + propanoyl-CoA [mitochondria]. (No8), encoded by ECHS1.
- 4.6296e-05 prot_Q6PCB7 [extracellular] + pmet_HMR_6450 [mitochondria] => 7-carboxy-gamma-tocotrienol [mitochondria] + AMP [mitochondria] + H2O2 [mitochondria] + NADH [mitochondria] + PPi [mitochondria] + propanoyl-CoA [mitochondria]. (No9), encoded by SLC27A1.
- 1.4172e-06 prot_P51659 [extracellular] + pmet_HMR_6450 [mitochondria] => 7-carboxy-gamma-tocotrienol [mitochondria] + AMP [mitochondria] + H2O2 [mitochondria] + NADH [mitochondria] + PPi [mitochondria] + propanoyl-CoA [mitochondria]. (No10), encoded by HSD17B4.
- 1.8769e-05 prot_P55084 [extracellular] + pmet_HMR_6450 [mitochondria] => 7-carboxy-gamma-tocotrienol [mitochondria] + AMP [mitochondria] + H2O2 [mitochondria] + NADH [mitochondria] + PPi [mitochondria] + propanoyl-CoA [mitochondria]. (No11), encoded by HADHB.
- 1.5288e-07 prot_Q16836 [extracellular] + pmet_HMR_6450 [mitochondria] => 7-carboxy-gamma-tocotrienol [mitochondria] + AMP [mitochondria] + H2O2 [mitochondria] + NADH [mitochondria] + PPi [mitochondria] + propanoyl-CoA [mitochondria]. (No12), encoded by HADH.
- 4.6296e-05 prot_Q5K4L6 [extracellular] + pmet_HMR_6450 [mitochondria] => 7-carboxy-gamma-tocotrienol [mitochondria] + AMP [mitochondria] + H2O2 [mitochondria] + NADH [mitochondria] + PPi [mitochondria] + propanoyl-CoA [mitochondria]. (No13), encoded by SLC27A3.
- 4.6296e-05 prot_Q4L235 [extracellular] + pmet_HMR_6450 [mitochondria] => 7-carboxy-gamma-tocotrienol [mitochondria] + AMP [mitochondria] + H2O2 [mitochondria] + NADH [mitochondria] + PPi [mitochondria] + propanoyl-CoA [mitochondria]. (No14), encoded by AASDH.
- 12.8601 prot_Q15067 [extracellular] + pmet_HMR_6450 [mitochondria] => 7-carboxy-gamma-tocotrienol [mitochondria] + AMP [mitochondria] + H2O2 [mitochondria] + NADH [mitochondria] + PPi [mitochondria] + propanoyl-CoA [mitochondria]. (No15), encoded by ACOX1.
- 4.6296e-05 prot_Q96CM8 [extracellular] + pmet_HMR_6450 [mitochondria] => 7-carboxy-gamma-tocotrienol [mitochondria] + AMP [mitochondria] + H2O2 [mitochondria] + NADH [mitochondria] + PPi [mitochondria] + propanoyl-CoA [mitochondria]. (No16), encoded by ACSF2.
- 4.6296e-05 prot_Q6P1M0 [extracellular] + pmet_HMR_6450 [mitochondria] => 7-carboxy-gamma-tocotrienol [mitochondria] + AMP [mitochondria] + H2O2 [mitochondria] + NADH [mitochondria] + PPi [mitochondria] + propanoyl-CoA [mitochondria]. (No17), encoded by SLC27A4.
- 1.8769e-05 prot_P42765 [extracellular] + pmet_HMR_6450 [mitochondria] => 7-carboxy-gamma-tocotrienol [mitochondria] + AMP [mitochondria] + H2O2 [mitochondria] + NADH [mitochondria] + PPi [mitochondria] + propanoyl-CoA [mitochondria]. (No18), encoded by ACAA2.
- 4.6296e-05 prot_Q4G176 [extracellular] + pmet_HMR_6450 [mitochondria] => 7-carboxy-gamma-tocotrienol [mitochondria] + AMP [mitochondria] + H2O2 [mitochondria] + NADH [mitochondria] + PPi [mitochondria] + propanoyl-CoA [mitochondria]. (No19), encoded by ACSF3.
- 8.4175e-07 prot_Q8N9L9 [extracellular] + pmet_HMR_6450 [mitochondria] => 7-carboxy-gamma-tocotrienol [mitochondria] + AMP [mitochondria] + H2O2 [mitochondria] + NADH [mitochondria] + PPi [mitochondria] + propanoyl-CoA [mitochondria]. (No20), encoded by ACOT4.
- 4.5612e-06 prot_Q9UHK6 [extracellular] + pmet_HMR_6450 [mitochondria] => 7-carboxy-gamma-tocotrienol [mitochondria] + AMP [mitochondria] + H2O2 [mitochondria] + NADH [mitochondria] + PPi [mitochondria] + propanoyl-CoA [mitochondria]. (No21), encoded by AMACR.
- 1.5288e-07 prot_Q99714 [extracellular] + pmet_HMR_6448 [mitochondria] => 9-carboxy-gamma-tocotrienol [mitochondria] + acetyl-CoA [mitochondria] + AMP [mitochondria] + H2O2 [mitochondria] + NADH [mitochondria] + PPi [mitochondria]. (No2), encoded by HSD17B10.
- 2.3837e-06 prot_P40939 [extracellular] + pmet_HMR_6448 [mitochondria] => 9-carboxy-gamma-tocotrienol [mitochondria] + acetyl-CoA [mitochondria] + AMP [mitochondria] + H2O2 [mitochondria] + NADH [mitochondria] + PPi [mitochondria]. (No3), encoded by HADHA.
- 12.8601 prot_O15254 [extracellular] + pmet_HMR_6448 [mitochondria] => 9-carboxy-gamma-tocotrienol [mitochondria] + acetyl-CoA [mitochondria] + AMP [mitochondria] + H2O2 [mitochondria] + NADH [mitochondria] + PPi [mitochondria]. (No4), encoded by ACOX3.
- 8.4175e-07 prot_O00154 [extracellular] + pmet_HMR_6448 [mitochondria] => 9-carboxy-gamma-tocotrienol [mitochondria] + acetyl-CoA [mitochondria] + AMP [mitochondria] + H2O2 [mitochondria] + NADH [mitochondria] + PPi [mitochondria]. (No5), encoded by ACOT7.
- 1.5964e-07 prot_O14734 [extracellular] + pmet_HMR_6448 [mitochondria] => 9-carboxy-gamma-tocotrienol [mitochondria] + acetyl-CoA [mitochondria] + AMP [mitochondria] + H2O2 [mitochondria] + NADH [mitochondria] + PPi [mitochondria]. (No6), encoded by ACOT8.
- 6.4094e-05 prot_Q16698 [extracellular] + pmet_HMR_6448 [mitochondria] => 9-carboxy-gamma-tocotrienol [mitochondria] + acetyl-CoA [mitochondria] + AMP [mitochondria] + H2O2 [mitochondria] + NADH [mitochondria] + PPi [mitochondria]. (No7), encoded by DECR1.
- 8.4175e-07 prot_P49753 [extracellular] + pmet_HMR_6448 [mitochondria] => 9-carboxy-gamma-tocotrienol [mitochondria] + acetyl-CoA [mitochondria] + AMP [mitochondria] + H2O2 [mitochondria] + NADH [mitochondria] + PPi [mitochondria]. (No8), encoded by ACOT2.
- 4.9017e-08 prot_P30084 [extracellular] + pmet_HMR_6448 [mitochondria] => 9-carboxy-gamma-tocotrienol [mitochondria] + acetyl-CoA [mitochondria] + AMP [mitochondria] + H2O2 [mitochondria] + NADH [mitochondria] + PPi [mitochondria]. (No9), encoded by ECHS1.
- 4.6296e-05 prot_Q6PCB7 [extracellular] + pmet_HMR_6448 [mitochondria] => 9-carboxy-gamma-tocotrienol [mitochondria] + acetyl-CoA [mitochondria] + AMP [mitochondria] + H2O2 [mitochondria] + NADH [mitochondria] + PPi [mitochondria]. (No10), encoded by SLC27A1.
- 1.4172e-06 prot_P51659 [extracellular] + pmet_HMR_6448 [mitochondria] => 9-carboxy-gamma-tocotrienol [mitochondria] + acetyl-CoA [mitochondria] + AMP [mitochondria] + H2O2 [mitochondria] + NADH [mitochondria] + PPi [mitochondria]. (No11), encoded by HSD17B4.
- 1.8769e-05 prot_P55084 [extracellular] + pmet_HMR_6448 [mitochondria] => 9-carboxy-gamma-tocotrienol [mitochondria] + acetyl-CoA [mitochondria] + AMP [mitochondria] + H2O2 [mitochondria] + NADH [mitochondria] + PPi [mitochondria]. (No12), encoded by HADHB.
- 1.5288e-07 prot_Q16836 [extracellular] + pmet_HMR_6448 [mitochondria] => 9-carboxy-gamma-tocotrienol [mitochondria] + acetyl-CoA [mitochondria] + AMP [mitochondria] + H2O2 [mitochondria] + NADH [mitochondria] + PPi [mitochondria]. (No13), encoded by HADH.
- 4.6296e-05 prot_Q5K4L6 [extracellular] + pmet_HMR_6448 [mitochondria] => 9-carboxy-gamma-tocotrienol [mitochondria] + acetyl-CoA [mitochondria] + AMP [mitochondria] + H2O2 [mitochondria] + NADH [mitochondria] + PPi [mitochondria]. (No14), encoded by SLC27A3.
- 4.6296e-05 prot_Q4L235 [extracellular] + pmet_HMR_6448 [mitochondria] => 9-carboxy-gamma-tocotrienol [mitochondria] + acetyl-CoA [mitochondria] + AMP [mitochondria] + H2O2 [mitochondria] + NADH [mitochondria] + PPi [mitochondria]. (No15), encoded by AASDH.
- 12.8601 prot_Q15067 [extracellular] + pmet_HMR_6448 [mitochondria] => 9-carboxy-gamma-tocotrienol [mitochondria] + acetyl-CoA [mitochondria] + AMP [mitochondria] + H2O2 [mitochondria] + NADH [mitochondria] + PPi [mitochondria]. (No16), encoded by ACOX1.
- 4.6296e-05 prot_Q96CM8 [extracellular] + pmet_HMR_6448 [mitochondria] => 9-carboxy-gamma-tocotrienol [mitochondria] + acetyl-CoA [mitochondria] + AMP [mitochondria] + H2O2 [mitochondria] + NADH [mitochondria] + PPi [mitochondria]. (No17), encoded by ACSF2.
- 4.6296e-05 prot_Q6P1M0 [extracellular] + pmet_HMR_6448 [mitochondria] => 9-carboxy-gamma-tocotrienol [mitochondria] + acetyl-CoA [mitochondria] + AMP [mitochondria] + H2O2 [mitochondria] + NADH [mitochondria] + PPi [mitochondria]. (No18), encoded by SLC27A4.
- 1.8769e-05 prot_P42765 [extracellular] + pmet_HMR_6448 [mitochondria] => 9-carboxy-gamma-tocotrienol [mitochondria] + acetyl-CoA [mitochondria] + AMP [mitochondria] + H2O2 [mitochondria] + NADH [mitochondria] + PPi [mitochondria]. (No19), encoded by ACAA2.
- 1.0175e-05 prot_P42126 [extracellular] + pmet_HMR_6448 [mitochondria] => 9-carboxy-gamma-tocotrienol [mitochondria] + acetyl-CoA [mitochondria] + AMP [mitochondria] + H2O2 [mitochondria] + NADH [mitochondria] + PPi [mitochondria]. (No20), encoded by ECI1.
- 4.6296e-05 prot_Q4G176 [extracellular] + pmet_HMR_6448 [mitochondria] => 9-carboxy-gamma-tocotrienol [mitochondria] + acetyl-CoA [mitochondria] + AMP [mitochondria] + H2O2 [mitochondria] + NADH [mitochondria] + PPi [mitochondria]. (No21), encoded by ACSF3.
- 8.4175e-07 prot_Q8N9L9 [extracellular] + pmet_HMR_6448 [mitochondria] => 9-carboxy-gamma-tocotrienol [mitochondria] + acetyl-CoA [mitochondria] + AMP [mitochondria] + H2O2 [mitochondria] + NADH [mitochondria] + PPi [mitochondria]. (No22), encoded by ACOT4.
- 1.0175e-05 prot_O75521 [extracellular] + pmet_HMR_6448 [mitochondria] => 9-carboxy-gamma-tocotrienol [mitochondria] + acetyl-CoA [mitochondria] + AMP [mitochondria] + H2O2 [mitochondria] + NADH [mitochondria] + PPi [mitochondria]. (No23), encoded by ECI2.
- 4.5612e-06 prot_Q9UHK6 [extracellular] + pmet_HMR_6448 [mitochondria] => 9-carboxy-gamma-tocotrienol [mitochondria] + acetyl-CoA [mitochondria] + AMP [mitochondria] + H2O2 [mitochondria] + NADH [mitochondria] + PPi [mitochondria]. (No24), encoded by AMACR.
- 6.4094e-05 prot_Q9NUI1 [extracellular] + pmet_HMR_6448 [mitochondria] => 9-carboxy-gamma-tocotrienol [mitochondria] + acetyl-CoA [mitochondria] + AMP [mitochondria] + H2O2 [mitochondria] + NADH [mitochondria] + PPi [mitochondria]. (No25), encoded by DECR2.
- 13-carboxy-gamma-tocopherol + ATP + CoA + H+ + H2O + NAD+ + O2 => 11-carboxy-gamma-chromanol + AMP + H2O2 + NADH + PPi + propanoyl-CoA in the mitochondria. HMR_6470, no gene assigned.
- 11-carboxy-gamma-chromanol + ATP + CoA + H+ + H2O + NAD+ + O2 => pmet_HMR_6471 in the mitochondria. (arm), encoded by ACAA1 or HSD17B10 or HADHA or ACOX3 or ACOT7 or ACOT8 or ACOT2 or ECHS1 or SLC27A1 or HSD17B4 or HADHB or HADH or SLC27A3 or AASDH or ACOX1 or ACSF2 or SLC27A4 or ACAA2 or ACSF3 or ACOT4 or AMACR.
- 1.8769e-05 prot_P09110 [extracellular] + pmet_HMR_6471 [mitochondria] => 9-carboxy-gamma-chromanol [mitochondria] + acetyl-CoA [mitochondria] + AMP [mitochondria] + H2O2 [mitochondria] + NADH [mitochondria] + PPi [mitochondria]. (No1), encoded by ACAA1.
- 9-carboxy-gamma-chromanol + ATP + CoA + H+ + H2O + NAD+ + O2 => pmet_HMR_6472 in the mitochondria. (arm), encoded by ACAA1 or HSD17B10 or HADHA or ACOX3 or ACOT7 or ACOT8 or ACOT2 or ECHS1 or SLC27A1 or HSD17B4 or HADHB or HADH or SLC27A3 or AASDH or ACOX1 or ACSF2 or SLC27A4 or ACAA2 or ACSF3 or ACOT4 or AMACR.
- 1.8769e-05 prot_P09110 [extracellular] + pmet_HMR_6472 [mitochondria] => 7-carboxy-gamma-chromanol [mitochondria] + AMP [mitochondria] + H2O2 [mitochondria] + NADH [mitochondria] + PPi [mitochondria] + propanoyl-CoA [mitochondria]. (No1), encoded by ACAA1.
- 7-carboxy-gamma-chromanol + ATP + CoA + H+ + H2O + NAD+ + O2 => pmet_HMR_6473 in the mitochondria. (arm), encoded by ACAA1 or HSD17B10 or HADHA or ACOX3 or ACOT7 or ACOT8 or ACOT2 or ECHS1 or SLC27A1 or HSD17B4 or HADHB or HADH or SLC27A3 or AASDH or ACOX1 or ACSF2 or SLC27A4 or ACAA2 or ACSF3 or ACOT4 or AMACR.
- 1.8769e-05 prot_P09110 [extracellular] + pmet_HMR_6473 [mitochondria] => 5-carboxy-gamma-chromanol [mitochondria] + acetyl-CoA [mitochondria] + AMP [mitochondria] + H2O2 [mitochondria] + NADH [mitochondria] + PPi [mitochondria]. (No1), encoded by ACAA1.
- 1.5288e-07 prot_Q99714 [extracellular] + pmet_HMR_6473 [mitochondria] => 5-carboxy-gamma-chromanol [mitochondria] + acetyl-CoA [mitochondria] + AMP [mitochondria] + H2O2 [mitochondria] + NADH [mitochondria] + PPi [mitochondria]. (No2), encoded by HSD17B10.

Subsystem: Vitamin E metabolism